Organism: Homo sapiens
Category: Metabolic

Summary
A triglyceride (TG, triacylglycerol, TAG, or triacylglyceride) is an ester derived from glycerol and three fatty acids. Triglycerides are the main constituents of body fat in humans and other animals, as well as vegetable fat. They are also present in the blood to enable the bidirectional transference of adipose fat and blood glucose from the liver, and are a major component of human skin oils. (Wikipedia) De novo biosynthesis of triglycerides is also known as the phosphatidic acid pathway, and it is mainly associated with the liver and adipose tissue. All membrane-localized enzymes are coloured dark green in the image. First, dihydroxyacetone phosphate (or glycerone phosphate) from glycolysis is used by the cytosolic enzyme glycerol-3-phosphate dehydrogenase [NAD(+)] to synthesize sn-glycerol 3-phosphate. Second, the mitochondrial outer membrane enzyme glycerol-3-phosphate acyltransferase esterifies an acyl-group to the sn-1 position of sn-glycerol 3-phosphate to form 1-acyl-sn-glycerol 3-phosphate (lysophosphatidic acid or LPA). The next three steps are localized to the endoplasmic reticulum membrane. The enzyme 1-acyl-sn-glycerol-3-phosphate acyltransferase converts LPA into phosphatidic acid (1,2-diacyl-sn-glycerol 3-phosphate) by esterifying an acyl-group to the sn-2 position of the glycerol backbone. Next, magnesium-dependent phosphatidate phosphatase catalyzes the conversion of phosphatidic acid into diacylglycerol. Last, the enzyme diacylglycerol O-acyltransferase synthesizes triacylglycerol from diacylglycerol and a fatty acyl-CoA.

Reactions and transport
1. NADH + Dihydroxyacetone phosphate + Hydrogen Ion => NAD + Glycerol 3-phosphate; enzyme: Glycerol-3-phosphate dehydrogenase [NAD(+)], cytoplasmic (GPD1)
2. Palmityl-CoA + Glycerol 3-phosphate => Coenzyme A + LPA(16:0/0:0); enzyme: Glycerol-3-phosphate acyltransferase 1, mitochondrial (GPAM)
3. Palmityl-CoA + LPA(16:0/0:0) => Coenzyme A + PA(16:0/16:0); enzyme: 1-acyl-sn-glycerol-3-phosphate acyltransferase alpha (AGPAT1)
4. Water + PA(16:0/16:0) => DG(16:0/16:0/0:0) + Phosphate; enzyme: Phosphatidate phosphatase LPIN1 (LPIN1)
5. Eicosapentaenoyl-CoA + DG(16:0/16:0/0:0) => Coenzyme A + TG(16:0/16:0/20:5(5Z,8Z,11Z,14Z,17Z)); enzyme: Diacylglycerol O-acyltransferase 1 (DGAT1)

Linked pathways
Glycolysis via Dihydroxyacetone phosphate

Proteins
Glycerol-3-phosphate acyltransferase 1, mitochondrial (GPAM, Q9HCL2); Glycerol-3-phosphate dehydrogenase [NAD(+)], cytoplasmic (GPD1, P21695); 1-acyl-sn-glycerol-3-phosphate acyltransferase alpha (AGPAT1, Q99943); Diacylglycerol O-acyltransferase 1 (DGAT1, O75907); Phosphatidate phosphatase LPIN1 (LPIN1, Q14693)

Metabolites
Coenzyme A; DG(16:0/16:0/0:0); Dihydroxyacetone phosphate; Eicosapentaenoyl-CoA; Glycerol 3-phosphate; Hydrogen Ion; LPA(16:0/0:0); NAD; NADH; PA(16:0/16:0); Palmityl-CoA; Phosphate; TG(16:0/16:0/20:5(5Z,8Z,11Z,14Z,17Z)); Water

References
PMID 18238778, PMID 21873652, PMID 16214399, PMID 8944226, PMID 24549054, PMID 7772607, PMID 14702039, PMID 17974005

Pathway: De Novo Triacylglycerol Biosynthesis TG(16:0/16:0/20:5(5Z,8Z,11Z,14Z,17Z)) (SMP0017671, PW018546)